Organism: Mus musculus
Category: Metabolic

Summary
A triglyceride (TG, triacylglycerol, TAG, or triacylglyceride) is an ester derived from glycerol and three fatty acids. Triglycerides are the main constituents of body fat in humans and other animals, as well as vegetable fat. They are also present in the blood to enable the bidirectional transference of adipose fat and blood glucose from the liver, and are a major component of human skin oils (Wikipedia). De novo biosynthesis of triglycerides is also known as the phosphatidic acid pathway, and it is mainly associated with the liver and adipose tissue. All membrane-localized enzymes are coloured dark green in the image. First, dihydroxyacetone phosphate (or glycerone phosphate) from glycolysis is used by the cytosolic enzyme glycerol-3-phosphate dehydrogenase [NAD(+)] to synthesize sn-glycerol 3-phosphate. Second, the mitochondrial outer membrane enzyme glycerol-3-phosphate acyltransferase esterifies an acyl-group to the sn-1 position of sn-glycerol 3-phosphate to form 1-acyl-sn-glycerol 3-phosphate (lysophosphatidic acid or LPA). The next three steps are localized to the endoplasmic reticulum membrane. The enzyme 1-acyl-sn-glycerol-3-phosphate acyltransferase converts LPA into phosphatidic acid (1,2-diacyl-sn-glycerol 3-phosphate) by esterifying an acyl-group to the sn-2 position of the glycerol backbone. Next, magnesium-dependent phosphatidate phosphatase catalyzes the conversion of phosphatidic acid into diacylglycerol. Last, the enzyme diacylglycerol O-acyltransferase synthesizes triacylglycerol from diacylglycerol and a fatty acyl-CoA.

Reactions
1. NADH + Dihydroxyacetone phosphate + Hydrogen Ion => NAD + Glycerol 3-phosphate; catalyst: Glycerol-3-phosphate dehydrogenase [NAD(+)], cytoplasmic (Gpd1)
2. Eicosanoyl-CoA + Glycerol 3-phosphate => Coenzyme A + LPA(20:0/0:0); catalyst: Glycerol-3-phosphate acyltransferase 1, mitochondrial (Gpam)
3. Transport: LPA(20:0/0:0) [Mitochondrial Outer Membrane] => LPA(20:0/0:0) [Endoplasmic Reticulum Membrane]
4. LPA(20:0/0:0) + Gondoyl-CoA => Coenzyme A + PA(20:0/20:1(11Z)); catalyst: 1-acyl-sn-glycerol-3-phosphate acyltransferase beta (Agpat2)
5. PA(20:0/20:1(11Z)) + Water => DG(20:0/20:1(11Z)/0:0) + Phosphate; catalyst: Phosphatidate phosphatase LPIN1 (Lpin1)
6. DG(20:0/20:1(11Z)/0:0) + Osbondoyl-CoA => Coenzyme A + TG(20:0/20:1(11Z)/22:5(4Z,7Z,10Z,13Z,16Z)); catalyst: Diacylglycerol O-acyltransferase 1 (Dgat1)

Linked pathways
Glycolysis via Dihydroxyacetone phosphate

Proteins
Diacylglycerol O-acyltransferase 1 (Dgat1, Q9Z2A7); Glycerol-3-phosphate acyltransferase 1, mitochondrial (Gpam, Q61586); Phosphatidate phosphatase LPIN1 (Lpin1, Q91ZP3); 1-acyl-sn-glycerol-3-phosphate acyltransferase beta (Agpat2, Q8K3K7); Glycerol-3-phosphate dehydrogenase [NAD(+)], cytoplasmic (Gpd1, P13707)

Metabolites
Coenzyme A; DG(20:0/20:1(11Z)/0:0); Dihydroxyacetone phosphate; Eicosanoyl-CoA; Glycerol 3-phosphate; Gondoyl-CoA; Hydrogen Ion; LPA(20:0/0:0); NAD; NADH; Osbondoyl-CoA; PA(20:0/20:1(11Z)); Phosphate; TG(20:0/20:1(11Z)/22:5(4Z,7Z,10Z,13Z,16Z)); Water

Pathway: De Novo Triacylglycerol Biosynthesis TG(20:0/20:1(11Z)/22:5(4Z,7Z,10Z,13Z,16Z)) (SMP0067462, PW068472)